Membrane Lipid Metabolism in Blautia obeum ATCC 29174
Subsystem of EMBL GEMs Blautia obeum ATCC 29174, a genome-scale metabolic model of Blautia obeum ATCC 29174. It holds 11 reactions and 4 genes.
The model file names no subsystems; reactions are grouped by the subsystem or pathway that their identifiers have in BiGG, VMH, KEGG or MetaCyc, so a group may be only a fragment of its pathway.

1. Acetyl-CoA acyltransferase (hexadecanoyl-CoA), (r)
   3-Oxooctadecanoyl-CoA + CoA <-> Acetyl-CoA + Palmitoyl-CoA (n-C16:0CoA)  (cytosol)

2. Acetyl-CoA carboxylase, EC 6.4.1.2
   Acetyl-CoA + ATP + Bicarbonate -> ADP + H+ + Malonyl-CoA + Phosphate  (cytosol)

3. Malonyl-CoA-ACP transacylase, EC 2.3.1.86
   Acyl carrier protein + Malonyl-CoA <-> CoA + Malonyl-[acyl-carrier protein]  (cytosol)
   Genes: fabD and acpP

4. Beta-ketoacyl-ACP synthase, EC 2.3.1.86
   Acetyl-ACP + H+ + Malonyl-[acyl-carrier protein] -> Acyl carrier protein + Acetoacetyl-ACP + CO2  (cytosol)
   Genes: NQ503_RS01435 or fabF

5. Acetyl-CoA ACP transacylase, EC 2.3.1.86
   Acyl carrier protein + Acetyl-CoA <-> Acetyl-ACP + CoA  (cytosol)
   Genes: NQ503_RS01435 or (NQ503_RS01435 and acpP)

6. Beta-ketoacyl-ACP synthase (2), EC 2.3.1.180
   Acetyl-CoA + H+ + Malonyl-[acyl-carrier protein] -> Acetoacetyl-ACP + CO2 + CoA  (cytosol)
   Genes: NQ503_RS01435

7. Malonyl-ACP decarboxylase, EC 4.1.1.87
   H+ + Malonyl-[acyl-carrier protein] -> Acetyl-ACP + CO2  (cytosol)
   Genes: NQ503_RS01435

8. Acyl-CoA dehydrogenase (octadecanoyl-CoA)
   FAD + Stearoyl-CoA (n-C18:0CoA) <-> FADH2 + Trans-Octadec-2-enoyl-CoA  (cytosol)

9. 3-cis-2-trans-enoyl-CoA isomerase, EC 5.3.3.8
   Octadecenoyl-CoA (n-C18:1CoA) <-> Trans-Octadec-2-enoyl-CoA  (cytosol)

10. 3-hydroxyacyl-CoA dehydratase (3-hydroxyoctadecanoyl-CoA), EC 4.2.1.134
   (S)-3-Hydroxyoctadecanoyl-CoA <-> H2O + Trans-Octadec-2-enoyl-CoA  (cytosol)

11. 3-hydroxyacyl-CoA dehydrogenase (3-oxooctadecanoyl-CoA), peroxisomal, EC 1.1.1.35
   3-Oxooctadecanoyl-CoA + H+ + NADH <-> (S)-3-Hydroxyoctadecanoyl-CoA + NAD+  (cytosol)